AGORA 1.03 Faecalibacterium prausnitzii SL3/3: Starch and sucrose metabolism
Organism: Faecalibacterium prausnitzii SL3/3
16 reactions and 14 genes.

- Maltose + maltotriose → D-glucose + Maltotetraose in the cytosol. Amylomaltase (maltotriose) (EC 2.4.1.25), encoded by g.2830.peg.1913 or g.2830.peg.2457.
- H2O + alpha-Methyl-D-glucoside ⇌ D-glucose + methanol in the cytosol. beta-glucosidase (methyl-alpha-D-glucoside), encoded by g.2830.peg.2851 or g.2830.peg.2003.
- H2O + beta-Methylglucoside ⇌ D-glucose + methanol in the cytosol. beta-glucosidase, encoded by g.2830.peg.2003 or g.2830.peg.2851.
- Maltose + Maltotetraose → D-glucose + maltopentaose in the cytosol. Amylomaltase (maltotetraose) (EC 2.4.1.25), encoded by g.2830.peg.2457 or g.2830.peg.1913.
- Maltose + maltopentaose → D-glucose + Maltohexaose in the cytosol. Amylomaltase (maltopentaose) (EC 2.4.1.25), encoded by g.2830.peg.1913 or g.2830.peg.2457.
- Maltose + Maltohexaose → D-glucose + maltoheptaose in the cytosol. Amylomaltase (maltohexaose) (EC 2.4.1.25), encoded by g.2830.peg.2457 or g.2830.peg.1913.
- 8 H2O + starch, structure 1 (1,6-{7[1,4-Glc], 4[1,4-Glc]}) → 8 D-glucose + starch, structure 2 (1,6-{2[1,4-Glc], [1,4-Glc]}) in the extracellular space. Alpha-Amylase, Extracellular (Strch1 -> Strch2), no gene assigned.
- H2O + starch, structure 2 (1,6-{2[1,4-Glc], [1,4-Glc]}) → D-glucose + Maltose in the extracellular space. Oligo-1, 6-Glucosidase (Strch2 ->Strch3), Extracellular, no gene assigned.
- cellobiose + H2O → 2 D-glucose in the cytosol. 1,4-beta-D-Glucan glucohydrolase (EC 3.2.1.21, 3.2.1.74), encoded by g.2830.peg.2003 or g.2830.peg.2851.
- cellobiose + H2O ⇌ 2 beta D-glucose in the cytosol. 1,4-beta-D-Glucan glucohydrolase, reversible, encoded by g.2830.peg.2851 or g.2830.peg.2003.
- ADP alpha-D-glucoside(2-) → ADP + Glycogen + H+ in the cytosol. glycogen synthase (ADPGlc) (EC 2.4.1.21), encoded by g.2830.peg.505.
- Glycogen + phosphate → D-Glucose 1-phosphate in the cytosol. glycogen phosphorylase, encoded by g.2830.peg.883 or g.2830.peg.1309.
- 3-Phospho-D-glyceroyl phosphate + D-Glucose 1-phosphate ⇌ 3-Phospho-D-glycerate + Alpha-D-Glucose 1,6-bisphosphate in the cytosol. 3 phospho D glyceroyl phosphate alpha D glucose 1 phosphate 6 phosphotransferase, encoded by g.2830.peg.1089 or g.2830.peg.1098 or g.2830.peg.2129 or g.2830.peg.1459.
- H2O + Maltose → 2 D-glucose in the cytosol. Alpha-Glucosidase (EC 3.2.1.20), encoded by g.2830.peg.2842.
- H2O + Maltose 6-phosphate → D-Glucose 6-phosphate + D-glucose in the cytosol. maltose-6-phosphate hydrolase, encoded by g.2830.peg.2847.
- H2O + Trehalose → 2 D-glucose in the cytosol. Alpha, Alpha-Trehalase (EC 3.2.1.28), encoded by g.2830.peg.1545.